Vitamin A metabolism in Enterococcus faecalis ATCC 27959
Subsystem of AGORA2 Enterococcus faecalis ATCC 27959, a genome-scale metabolic model of Enterococcus faecalis ATCC 27959, version 2.01. It holds 4 reactions and 6 genes.

reaction | equation | compartment | EC | gene rule | PMID
RDH1: Retinol Dehydrogenase (All-Trans) | NAD+ + All-trans-Retinol ⇌ H+ + NADH + All-trans-Retinal | cytosol | 1.1.1.1, 1.1.1.105 | UOA_RS06025 or WP_002365378.1 or UOA_RS09445 | -
RETI1: Retinol Isomerase (11-Cis) | All-trans-Retinol ⇌ 11-cis-retinol | cytosol | 5.2.1.7 | WP_002360035.1 | -
HMR_6671: Long-Chain-Alcohol O-Fatty-Acyltransferase | Palmitoyl-CoA (n-C16:0CoA) + 11-cis-retinol ⇌ 11-Cis-Retinyl-Palmitate + CoA | cytosol | 2.3.1.75, 2.3.1.76, 2.3.1.135 | WP_002355836.1 or UOA_RS06270 | -
RTNLAT: Acyl-CoA:retinol O-acyltransferase | Acyl coenzyme A + All-trans-Retinol ⇌ Retinyl Ester + CoA + H+ | cytosol | - | WP_002355836.1 or UOA_RS06270 | -